Nucleotide metabolism - Xenorhabdus nematophila ATCC 19061
KEGG pathway xne01232
Organism: Xenorhabdus nematophila ATCC 19061 (Prokaryotes > Bacteria > Enterobacteria > Xenorhabdus)
Derived from the reference map by orthology, which does not show that the pathway is active here.
Class: Pathway map

Deoxyribonucleotide biosynthesis, ADP/GDP/CDP/UDP => dATP/dGTP/dCTP/dUTP (module M00053, complete in this genome)
(1) ADP => dADP. dADP + Thioredoxin disulfide + H2O <=> Thioredoxin + ADP (R02017, EC 1.17.4.1). Catalysed by ribonucleoside-diphosphate reductase alpha chain: nrdA (XNC1_2857); ribonucleoside-diphosphate reductase beta chain: nrdB (XNC1_2858).
(2) dADP <=> dATP. ATP + dADP <=> ADP + dATP (R01137, EC 2.7.4.6). Catalysed by nucleoside-diphosphate kinase: ndk (XNC1_3311).
(3) New starting compound: GDP => dGDP. dGDP + Thioredoxin disulfide + H2O <=> GDP + Thioredoxin (R02019, EC 1.17.4.1). Catalysed by ribonucleoside-diphosphate reductase alpha chain: nrdA; ribonucleoside-diphosphate reductase beta chain: nrdB.
(4) dGDP <=> dGTP. ATP + dGDP <=> ADP + dGTP (R01857, EC 2.7.4.6). Catalysed by nucleoside-diphosphate kinase: ndk.
(5) New starting compound: CDP => dCDP. dCDP + Thioredoxin disulfide + H2O <=> Thioredoxin + CDP (R02024, EC 1.17.4.1). Catalysed by ribonucleoside-diphosphate reductase alpha chain: nrdA; ribonucleoside-diphosphate reductase beta chain: nrdB.
(6) dCDP <=> dCTP. ATP + dCDP <=> ADP + dCTP (R02326, EC 2.7.4.6). Catalysed by nucleoside-diphosphate kinase: ndk.
(7) New starting compound: UDP <=> dUDP. dUDP + Thioredoxin disulfide + H2O <=> Thioredoxin + UDP (R02018, EC 1.17.4.1). Catalysed by ribonucleoside-diphosphate reductase alpha chain: nrdA; ribonucleoside-diphosphate reductase beta chain: nrdB.
(8) dUDP <=> dUTP. ATP + dUDP <=> ADP + dUTP (R02331, EC 2.7.4.6). Catalysed by nucleoside-diphosphate kinase: ndk.

Pyrimidine deoxyribonucleotide biosynthesis, UDP => dTTP (module M00938, complete in this genome)
(1) UDP <=> dUDP. Reaction R02018 (nrdA, nrdB), as in step 7 of module M00053.
(2) dUDP <=> dUTP. Reaction R02331 (ndk), as in step 8 of module M00053.
(3) dUTP => dUMP. dUTP + H2O <=> dUMP + Diphosphate (R02100, EC 3.6.1.23). Catalysed by dUTP diphosphatase: dut (XNC1_0178).
(4) dUMP => dTMP. dUMP + 5,10-Methylenetetrahydrofolate <=> Dihydrofolate + dTMP (R02101, EC 2.1.1.45). Catalysed by thymidylate synthase: thyA (XNC1_4048).
(5) dTMP => dTDP. ATP + dTMP <=> ADP + dTDP (R02094, EC 2.7.4.9). Catalysed by dTMP kinase: tmk (XNC1_2730).
(6) dTDP <=> dTTP. ATP + dTDP <=> ADP + dTTP (R02093, EC 2.7.4.6). Catalysed by nucleoside-diphosphate kinase: ndk.

Guanine ribonucleotide biosynthesis, IMP => GDP,GTP (module M00050, complete in this genome)
(1) IMP => Xanthosine 5'-phosphate. IMP + NAD+ + H2O <=> Xanthosine 5'-phosphate + NADH + H+ (R01130, EC 1.1.1.205). Catalysed by IMP dehydrogenase: guaB (XNC1_1955).
(2) Xanthosine 5'-phosphate => GMP. ATP + Xanthosine 5'-phosphate + Ammonia <=> AMP + Diphosphate + GMP (R01230, EC 6.3.5.2). Catalysed by GMP synthase (glutamine-hydrolysing): guaA (XNC1_1954), XNC1_2290. Alternatively: ATP + Xanthosine 5'-phosphate + L-Glutamine + H2O <=> AMP + Diphosphate + GMP + L-Glutamate (R01231, EC 6.3.5.2). Catalysed by GMP synthase (glutamine-hydrolysing): guaA, XNC1_2290.
(3) GMP <=> GDP. ATP + GMP <=> ADP + GDP (R00332, EC 2.7.4.8). Catalysed by guanylate kinase: gmk (XNC1_4510).
(4) GDP <=> GTP. ATP + GDP <=> ADP + GTP (R00330, EC 2.7.4.6). Catalysed by nucleoside-diphosphate kinase: ndk.

Pyrimidine ribonucleotide biosynthesis, UMP => UDP/UTP,CDP/CTP (module M00052, complete in this genome)
(1) UMP <=> UDP. ATP + UMP <=> ADP + UDP (R00158, EC 2.7.4.22). Catalysed by uridylate kinase: pyrH (XNC1_4005).
(2) UDP <=> UTP. ATP + UDP <=> ADP + UTP (R00156, EC 2.7.4.6). Catalysed by nucleoside-diphosphate kinase: ndk.
(3) UTP => CTP. ATP + UTP + Ammonia <=> ADP + Orthophosphate + CTP (R00571, EC 6.3.4.2). Catalysed by CTP synthase: pyrG (XNC1_0879). Alternatively: ATP + UTP + L-Glutamine + H2O <=> ADP + Orthophosphate + CTP + L-Glutamate (R00573, EC 6.3.4.2). Catalysed by CTP synthase: pyrG.
(4) CTP <=> CDP. ATP + CDP <=> ADP + CTP (R00570, EC 2.7.4.6). Catalysed by nucleoside-diphosphate kinase: ndk.

Adenine ribonucleotide biosynthesis, IMP => ADP,ATP (module M00049, complete in this genome)
(1) IMP => N6-(1,2-Dicarboxyethyl)-AMP. GTP + IMP + L-Aspartate <=> GDP + Orthophosphate + N6-(1,2-Dicarboxyethyl)-AMP (R01135, EC 6.3.4.4). Catalysed by adenylosuccinate synthase: purA (XNC1_0461), XNC1_2198.
(2) N6-(1,2-Dicarboxyethyl)-AMP => AMP. N6-(1,2-Dicarboxyethyl)-AMP <=> Fumarate + AMP (R01083, EC 4.3.2.2). Catalysed by adenylosuccinate lyase: purB (XNC1_2708).
(3) AMP <=> ADP. ATP + AMP <=> 2 ADP (R00127, EC 2.7.4.3). Catalysed by adenylate kinase: adk (XNC1_0949).
(4) ADP <=> ATP. ATP + NDP <=> ADP + Nucleoside triphosphate (R00331, EC 2.7.4.6). Catalysed by nucleoside-diphosphate kinase: ndk.

Adenine ribonucleotide degradation, AMP => Urate (module M00958, partly present)
(1) AMP => IMP. Reaction R00181. No gene is listed for this step.
(2) IMP => Inosine. IMP + H2O <=> Inosine + Orthophosphate (R01126, EC 3.1.3.5). Catalysed by 5'/3'-nucleotidase: surE (XNC1_3849); 5'-nucleotidase / UDP-sugar diphosphatase: ushA (XNC1_0942).
(3) From the substrate of step 1: AMP => Adenosine. AMP + H2O <=> Adenosine + Orthophosphate (R00183, EC 3.1.3.5). Catalysed by 5'/3'-nucleotidase: surE; 5'-nucleotidase / UDP-sugar diphosphatase: ushA.
(4) Adenosine => Inosine. Adenosine + H2O <=> Inosine + Ammonia (R01560, EC 3.5.4.4). Catalysed by adenosine deaminase: add (XNC1_2317); purine-nucleoside/S-methyl-5'-thioadenosine phosphorylase / adenosine deaminase: XNC1_1281.
(5) Inosine <=> Hypoxanthine. Inosine + Orthophosphate <=> Hypoxanthine + alpha-D-Ribose 1-phosphate (R01863, EC 2.4.2.1). Catalysed by purine-nucleoside phosphorylase: deoD (XNC1_3804); purine-nucleoside/S-methyl-5'-thioadenosine phosphorylase / adenosine deaminase: XNC1_1281.
(6) Hypoxanthine => Xanthine. Reaction R01768 or R01769. No gene is listed for this step.
(7) Xanthine => Urate. Reaction R02103 or R02107. No gene is listed for this step.

Guanine ribonucleotide degradation, GMP => Urate (module M00959, partly present)
(1) GMP => Guanosine. GMP + H2O <=> Guanosine + Orthophosphate (R01227, EC 3.1.3.5). Catalysed by 5'/3'-nucleotidase: surE; 5'-nucleotidase / UDP-sugar diphosphatase: ushA.
(2) Guanosine <=> Guanine. Guanosine + Orthophosphate <=> Guanine + alpha-D-Ribose 1-phosphate (R02147, EC 2.4.2.1). Catalysed by purine-nucleoside phosphorylase: deoD; purine-nucleoside/S-methyl-5'-thioadenosine phosphorylase / adenosine deaminase: XNC1_1281.
(3) Guanine => Xanthine. Reaction R01676. No gene is listed for this step.
(4) Xanthine => Urate. Reaction R02103 or R02107. No gene is listed for this step.

Further reactions
Adenine <=> AMP. AMP + Diphosphate <=> Adenine + 5-Phospho-alpha-D-ribose 1-diphosphate (R00190, EC 2.4.2.7). Catalysed by adenine phosphoribosyltransferase: apt (XNC1_0954).
Hypoxanthine => IMP. IMP + Diphosphate <=> Hypoxanthine + 5-Phospho-alpha-D-ribose 1-diphosphate (R01132, EC 2.4.2.8). Catalysed by hypoxanthine phosphoribosyltransferase: hpt (XNC1_0911).
dGTP => Deoxyguanosine. dGTP + H2O <=> Deoxyguanosine + Triphosphate (R01856, EC 3.1.5.1). Catalysed by dGTPase: dgt (XNC1_0885).
dGMP => Deoxyguanosine. dGMP + H2O <=> Deoxyguanosine + Orthophosphate (R01968, EC 3.1.3.5, 3.1.3.89). Catalysed by 5'/3'-nucleotidase: surE; 5'-deoxynucleotidase: XNC1_2806; 5'-nucleotidase / UDP-sugar diphosphatase: ushA.
Deoxyguanosine <=> Guanine. Deoxyguanosine + Orthophosphate <=> Guanine + 2-Deoxy-D-ribose 1-phosphate (R01969, EC 2.4.2.1). Catalysed by purine-nucleoside phosphorylase: deoD.
Guanine => GMP. GMP + Diphosphate <=> Guanine + 5-Phospho-alpha-D-ribose 1-diphosphate (R01229, EC 2.4.2.22, 2.4.2.8). Catalysed by hypoxanthine phosphoribosyltransferase: hpt; xanthine phosphoribosyltransferase: gpt (XNC1_1252).
dGMP <=> dGDP. ATP + dGMP <=> ADP + dGDP (R02090, EC 2.7.4.8). Catalysed by guanylate kinase: gmk.
Uracil => UMP. UMP + Diphosphate <=> Uracil + 5-Phospho-alpha-D-ribose 1-diphosphate (R00966, EC 2.4.2.9). Catalysed by uracil phosphoribosyltransferase: upp (XNC1_2672).
UMP => Uridine. UMP + H2O <=> Uridine + Orthophosphate (R00963, EC 3.1.3.5). Catalysed by 5'/3'-nucleotidase: surE; 5'-nucleotidase / UDP-sugar diphosphatase: ushA.
Uridine => UMP. ATP + Uridine <=> ADP + UMP (R00964, EC 2.7.1.48). Catalysed by uridine kinase: udk (XNC1_1498).
Uridine => UMP. GTP + Uridine <=> GDP + UMP (R00968, EC 2.7.1.48). Catalysed by uridine kinase: udk.
Uridine => Uracil. Uridine + H2O <=> Uracil + D-Ribose (R01080, EC 3.2.2.3). Catalysed by inosine/uridine nucleosidase: rihB (XNC1_3617).
Uridine <=> Uracil. Uridine + Orthophosphate <=> Uracil + alpha-D-Ribose 1-phosphate (R01876, EC 2.4.2.3). Catalysed by uridine phosphorylase: udp (XNC1_3889).
CMP => Cytidine. CMP + H2O <=> Cytidine + Orthophosphate (R00511, EC 3.1.3.5). Catalysed by 5'/3'-nucleotidase: surE; 5'-nucleotidase / UDP-sugar diphosphatase: ushA.
Cytidine => CMP. ATP + Cytidine <=> ADP + CMP (R00513, EC 2.7.1.48). Catalysed by uridine kinase: udk.
CMP <=> CDP. ATP + CMP <=> ADP + CDP (R00512, EC 2.7.4.25). Catalysed by CMP/dCMP kinase: cmk (XNC1_1564).
Cytidine => CMP. GTP + Cytidine <=> GDP + CMP (R00517, EC 2.7.1.48). Catalysed by uridine kinase: udk.
Cytidine => Uridine. Cytidine + H2O <=> Uridine + Ammonia (R01878, EC 3.5.4.5). Catalysed by cytidine deaminase: cdd (XNC1_1493).
dUMP => dUDP. ATP + dUMP <=> ADP + dUDP (R02098, EC 2.7.4.9). Catalysed by dTMP kinase: tmk.
dUMP => Deoxyuridine. dUMP + H2O <=> Deoxyuridine + Orthophosphate (R02102, EC 3.1.3.5, 3.1.3.89). Catalysed by 5'/3'-nucleotidase: surE; 5'-deoxynucleotidase: XNC1_2806; 5'-nucleotidase / UDP-sugar diphosphatase: ushA.
Deoxyuridine => dUMP. ATP + Deoxyuridine <=> ADP + dUMP (R02099, EC 2.7.1.21). Catalysed by thymidine kinase: tdk (XNC1_2483).
dCMP => Deoxycytidine. dCMP + H2O <=> Deoxycytidine + Orthophosphate (R01664, EC 3.1.3.5, 3.1.3.89). Catalysed by 5'/3'-nucleotidase: surE; 5'-deoxynucleotidase: XNC1_2806; 5'-nucleotidase / UDP-sugar diphosphatase: ushA.
dCMP <=> dCDP. ATP + dCMP <=> ADP + dCDP (R01665, EC 2.7.4.25). Catalysed by CMP/dCMP kinase: cmk.
Deoxycytidine => Deoxyuridine. Deoxycytidine + H2O <=> Deoxyuridine + Ammonia (R02485, EC 3.5.4.5). Catalysed by cytidine deaminase: cdd.
dCTP => dUTP. dCTP + H2O <=> dUTP + Ammonia (R02325, EC 3.5.4.13). Catalysed by dCTP deaminase: dcd (XNC1_1499).
dTMP => Thymidine. dTMP + H2O <=> Thymidine + Orthophosphate (R01569, EC 3.1.3.5, 3.1.3.89). Catalysed by 5'/3'-nucleotidase: surE; 5'-deoxynucleotidase: XNC1_2806; 5'-nucleotidase / UDP-sugar diphosphatase: ushA.
Thymidine => dTMP. ATP + Thymidine <=> ADP + dTMP (R01567, EC 2.7.1.21). Catalysed by thymidine kinase: tdk.
Thymidine <=> Thymine. Thymidine + Orthophosphate <=> Thymine + 2-Deoxy-D-ribose 1-phosphate (R01570, EC 2.4.2.4). Catalysed by thymidine phosphorylase: deoA (XNC1_3807).
dTTP => dTMP. dTTP + H2O <=> dTMP + Diphosphate (R11323, EC 3.6.1.9, 3.6.1.-). Catalysed by nucleoside triphosphate diphosphatase: XNC1_0881; nucleoside triphosphate pyrophosphatase: XNC1_0787.
Inosine <=> IMP. ATP + Inosine <=> ADP + IMP (R01131, EC 2.7.1.73). Catalysed by inosine kinase: gsk (XNC1_0945).
Inosine => Hypoxanthine. Inosine + H2O <=> Hypoxanthine + D-Ribose (R01770, EC 3.2.2.2). Catalysed by inosine/uridine nucleosidase: rihB.
Adenosine <=> Adenine. Adenosine + Orthophosphate <=> Adenine + alpha-D-Ribose 1-phosphate (R01561, EC 2.4.2.1). Catalysed by purine-nucleoside phosphorylase: deoD; purine-nucleoside/S-methyl-5'-thioadenosine phosphorylase / adenosine deaminase: XNC1_1281.
Xanthine => Xanthosine 5'-phosphate. Xanthosine 5'-phosphate + Diphosphate <=> Xanthine + 5-Phospho-alpha-D-ribose 1-diphosphate (R02142, EC 2.4.2.22, 2.4.2.8). Catalysed by hypoxanthine phosphoribosyltransferase: hpt; xanthine phosphoribosyltransferase: gpt.
Xanthosine 5'-phosphate => Xanthosine. Xanthosine 5'-phosphate + H2O <=> Xanthosine + Orthophosphate (R02719, EC 3.1.3.5). Catalysed by 5'/3'-nucleotidase: surE; 5'-nucleotidase / UDP-sugar diphosphatase: ushA.
Xanthosine <=> Xanthine. Xanthosine + Orthophosphate <=> Xanthine + alpha-D-Ribose 1-phosphate (R02297, EC 2.4.2.1). Catalysed by purine-nucleoside phosphorylase: deoD.
ATP => AMP. ATP + H2O <=> AMP + Diphosphate (R00087, EC 3.6.1.9). Catalysed by nucleoside triphosphate diphosphatase: XNC1_0881.
ATP => dATP. ATP + Formate <=> dATP + CO2 + H2O (R11634, EC 1.1.98.6). Catalysed by ribonucleoside-triphosphate reductase (formate): nrdD (XNC1_0521).
GTP => GMP. GTP + H2O <=> GMP + Diphosphate (R00426, EC 3.6.1.9). Catalysed by nucleoside triphosphate diphosphatase: XNC1_0881.
GTP => dGTP. GTP + Formate <=> dGTP + CO2 + H2O (R11633, EC 1.1.98.6). Catalysed by ribonucleoside-triphosphate reductase (formate): nrdD.
UTP => UMP. UTP + H2O <=> UMP + Diphosphate (R00662, EC 3.6.1.9, 3.6.1.-). Catalysed by nucleoside triphosphate diphosphatase: XNC1_0881; nucleoside triphosphate pyrophosphatase: XNC1_0787.
UTP => dUTP. UTP + Formate <=> dUTP + CO2 + H2O (R11635, EC 1.1.98.6). Catalysed by ribonucleoside-triphosphate reductase (formate): nrdD.
CTP => CMP. CTP + H2O <=> CMP + Diphosphate (R00515, EC 3.6.1.9, 3.6.1.-). Catalysed by nucleoside triphosphate diphosphatase: XNC1_0881; nucleoside triphosphate pyrophosphatase: XNC1_0787.
CTP => dCTP. CTP + Formate <=> dCTP + CO2 + H2O (R11636, EC 1.1.98.6). Catalysed by ribonucleoside-triphosphate reductase (formate): nrdD.
Guanosine <=> GMP. ATP + Guanosine <=> ADP + GMP (R01228, EC 2.7.1.73). Catalysed by inosine kinase: gsk.
XTP => Xanthosine 5'-phosphate. XTP + H2O <=> Xanthosine 5'-phosphate + Diphosphate (R02720, EC 3.6.1.66). Catalysed by XTP/dITP diphosphohydrolase: XNC1_3112.
dIDP <=> dITP. ATP + dIDP <=> ADP + dITP (R03530, EC 2.7.4.6). Catalysed by nucleoside-diphosphate kinase: ndk.
dITP => 2'-Deoxyinosine 5'-phosphate. dITP + H2O <=> 2'-Deoxyinosine 5'-phosphate + Diphosphate (R03531, EC 3.6.1.66). Catalysed by XTP/dITP diphosphohydrolase: XNC1_3112.
2'-Deoxyinosine 5'-phosphate => Deoxyinosine. 2'-Deoxyinosine 5'-phosphate + H2O <=> Deoxyinosine + Orthophosphate (R12958, EC 3.1.3.5, 3.1.3.89). Catalysed by 5'/3'-nucleotidase: surE; 5'-deoxynucleotidase: XNC1_2806; 5'-nucleotidase / UDP-sugar diphosphatase: ushA.
Deoxyinosine <=> Hypoxanthine. Deoxyinosine + Orthophosphate <=> Hypoxanthine + 2-Deoxy-D-ribose 1-phosphate (R02748, EC 2.4.2.1). Catalysed by purine-nucleoside phosphorylase: deoD.
XTP => XDP. XTP + H2O <=> XDP + Orthophosphate (R12589, EC 3.6.1.73). Catalysed by inosine/xanthosine triphosphatase: XNC1_0686, XNC1_4242.
ITP => IDP. ITP + H2O <=> IDP + Orthophosphate (R00719, EC 3.6.1.73). Catalysed by inosine/xanthosine triphosphatase: XNC1_0686, XNC1_4242.
IDP <=> ITP. ATP + IDP <=> ADP + ITP (R00722, EC 2.7.4.6). Catalysed by nucleoside-diphosphate kinase: ndk.
dAMP <=> dADP. ATP + dAMP <=> ADP + dADP (R01547, EC 2.7.4.3). Catalysed by adenylate kinase: adk.
dAMP => Deoxyadenosine. dAMP + H2O <=> Deoxyadenosine + Orthophosphate (R02088, EC 3.1.3.5, 3.1.3.89). Catalysed by 5'/3'-nucleotidase: surE; 5'-deoxynucleotidase: XNC1_2806; 5'-nucleotidase / UDP-sugar diphosphatase: ushA.
Deoxyadenosine => Deoxyinosine. Deoxyadenosine + H2O <=> Deoxyinosine + Ammonia (R02556, EC 3.5.4.4). Catalysed by adenosine deaminase: add.
Deoxyadenosine <=> Adenine. Deoxyadenosine + Orthophosphate <=> Adenine + 2-Deoxy-D-ribose 1-phosphate (R02557, EC 2.4.2.1). Catalysed by purine-nucleoside phosphorylase: deoD.

Modules complete in this genome
Adenine ribonucleotide biosynthesis, IMP => ADP,ATP (M00049)
Guanine ribonucleotide biosynthesis, IMP => GDP,GTP (M00050)
Pyrimidine ribonucleotide biosynthesis, UMP => UDP/UTP,CDP/CTP (M00052)
Deoxyribonucleotide biosynthesis, ADP/GDP/CDP/UDP => dATP/dGTP/dCTP/dUTP (M00053)
Pyrimidine deoxyribonucleotide biosynthesis, UDP => dTTP (M00938)
